Generic genome-scale metabolic model of Homo sapiens (WalhoutLab/eFPA): Chondroitin sulfate degradation
Organism: Homo sapiens
44 reactions and 17 genes.

1. HMR_7501
   chondroitin sulfate A (GalNAc4S-GlcA) proteoglycan + H2O -> [protein]-L-serine + chondroitin sulfate A (GalNAc4S-GlcA), free chain  (lysosome)

2. HMR_7502, EC 3.1.6.12
   chondroitin sulfate A (GalNAc4S-GlcA), free chain + H2O -> chondroitin sulfate A (GalNAc4S-GlcA), degradation product 1 + H+ + sulfate  (lysosome)
   Genes: ARSB

3. HMR_7504, EC 3.2.1.52
   chondroitin sulfate A (GalNAc4S-GlcA), degradation product 1 + H2O -> chondroitin sulfate A (GalNAc4S-GlcA), degradation product 2 + N-acetylgalactosamine  (lysosome)
   Genes: HEXB or HEXD or HEXA

4. HMR_7505, EC 3.2.1.31
   chondroitin sulfate A (GalNAc4S-GlcA), degradation product 2 + H2O -> chondroitin sulfate A (GalNAc4S-GlcA), degradation product 3 + glucuronate  (lysosome)
   Genes: KL or GUSB

5. HMR_7506, EC 3.1.6.12
   chondroitin sulfate A (GalNAc4S-GlcA), degradation product 3 + H2O -> chondroitin sulfate A (GalNAc4S-GlcA), degradation product 4 + H+ + sulfate  (lysosome)
   Genes: ARSB

6. HMR_7507, EC 3.2.1.35, 3.2.1.52
   chondroitin sulfate A (GalNAc4S-GlcA), degradation product 4 + H2O -> chondroitin sulfate A (GalNAc4S-GlcA), degradation product 5 + N-acetylgalactosamine  (lysosome)
   Genes: HEXB or HYAL2 or HYAL4 or SPAM1 or HYAL1 or HEXD or HYAL3 or HEXA

7. HMR_7508
   chondroitin sulfate A (GalNAc4S-GlcA), degradation product 5 + 4 H2O -> D-xylose + 2 galactose + glucuronate + H+ + sulfate  (lysosome)

8. HMR_7503, EC 3.2.1.35, 3.2.1.52
   chondroitin sulfate A (GalNAc4S-GlcA), free chain + 2 H2O -> chondroitin sulfate A (GalNAc4S-GlcA), degradation product 2 + H+ + N-acetylgalactosamine + sulfate  (lysosome)
   Genes: HEXB or HYAL2 or HYAL4 or SPAM1 or HYAL1 or HEXD or HYAL3 or HEXA

9. HMR_7513
   chondroitin sulfate B - dermatan sulfate (IdoA2S-GalNAc4S) proteoglycan + H2O -> [protein]-L-serine + chondroitin sulfate B - dermatan sulfate (IdoA2S-GalNAc4S), free chain  (lysosome)

10. HMR_7514, EC 3.1.6.12
   chondroitin sulfate B - dermatan sulfate (IdoA2S-GalNAc4S), free chain + H2O -> chondroitin sulfate B - dermatan sulfate (IdoA2S-GalNAc4S), degradation product 1 + H+ + sulfate  (lysosome)
   Genes: ARSB

11. HMR_7516, EC 3.2.1.52
   chondroitin sulfate B - dermatan sulfate (IdoA2S-GalNAc4S), degradation product 1 + H2O -> chondroitin sulfate B - dermatan sulfate (IdoA2S-GalNAc4S), degradation product 2 + N-acetylgalactosamine  (lysosome)
   Genes: HEXB or HEXD or HEXA

12. HMR_7517, EC 3.1.6.13
   chondroitin sulfate B - dermatan sulfate (IdoA2S-GalNAc4S), degradation product 2 + H2O -> chondroitin sulfate B - dermatan sulfate (IdoA2S-GalNAc4S), degradation product 3 + H+ + sulfate  (lysosome)
   Genes: IDS

13. HMR_7518, EC 3.2.1.76
   chondroitin sulfate B - dermatan sulfate (IdoA2S-GalNAc4S), degradation product 3 + H2O -> chondroitin sulfate A (GalNAc4S-GlcA), degradation product 3 + L-iduronic acid  (lysosome)
   Genes: IDUA

14. HMR_7515, EC 3.2.1.35, 3.2.1.52
   chondroitin sulfate B - dermatan sulfate (IdoA2S-GalNAc4S), free chain + 2 H2O -> chondroitin sulfate B - dermatan sulfate (IdoA2S-GalNAc4S), degradation product 2 + H+ + N-acetylgalactosamine + sulfate  (lysosome)
   Genes: HEXB or HYAL2 or HYAL4 or SPAM1 or HYAL1 or HEXD or HYAL3 or HEXA

15. HMR_7525
   chondroitin sulfate C (GalNAc6S-GlcA) proteoglycan + H2O -> [protein]-L-serine + chondroitin sulfate C (GalNAc6S-GlcA), free chain  (lysosome)

16. HMR_7526, EC 3.1.6.4, 3.2.1.18, 3.2.1.23, 3.4.16.5
   chondroitin sulfate C (GalNAc6S-GlcA), free chain + H2O -> chondroitin sulfate C (GalNAc6S-GlcA), degradation product 1 + H+ + sulfate  (lysosome)
   Genes: CTSA and GALNS and GLB1 and NEU1

17. HMR_7528, EC 3.2.1.52
   chondroitin sulfate C (GalNAc6S-GlcA), degradation product 1 + H2O -> chondroitin sulfate C (GalNAc6S-GlcA), degradation product 2 + N-acetylgalactosamine  (lysosome)
   Genes: HEXB or HEXD or HEXA

18. HMR_7529, EC 3.2.1.31
   chondroitin sulfate C (GalNAc6S-GlcA), degradation product 2 + H2O -> chondroitin sulfate C (GalNAc6S-GlcA), degradation product 3 + glucuronate  (lysosome)
   Genes: KL or GUSB

19. HMR_7530, EC 3.1.6.4, 3.2.1.18, 3.2.1.23, 3.4.16.5
   chondroitin sulfate C (GalNAc6S-GlcA), degradation product 3 + H2O -> chondroitin sulfate C (GalNAc6S-GlcA), degradation product 4 + H+ + sulfate  (lysosome)
   Genes: CTSA and GALNS and GLB1 and NEU1

20. HMR_7532, EC 3.2.1.52
   chondroitin sulfate C (GalNAc6S-GlcA), degradation product 4 + H2O -> chondroitin sulfate C (GalNAc6S-GlcA), degradation product 5 + N-acetylgalactosamine  (lysosome)
   Genes: HEXB or HEXD or HEXA

21. HMR_7533
   chondroitin sulfate C (GalNAc6S-GlcA), degradation product 5 + 4 H2O -> D-xylose + 2 galactose + glucuronate + H+ + sulfate  (lysosome)

22. HMR_7531, EC 3.2.1.52
   chondroitin sulfate C (GalNAc6S-GlcA), degradation product 3 + 2 H2O -> chondroitin sulfate C (GalNAc6S-GlcA), degradation product 5 + H+ + N-acetylgalactosamine + sulfate  (lysosome)
   Genes: HEXB or HEXD or HEXA

23. HMR_7527, EC 3.2.1.52
   chondroitin sulfate C (GalNAc6S-GlcA), free chain + 2 H2O -> chondroitin sulfate C (GalNAc6S-GlcA), degradation product 2 + H+ + N-acetylgalactosamine + sulfate  (lysosome)
   Genes: HEXB or HEXD or HEXA

24. HMR_7541
   chondroitin sulfate D (GlcNAc6S-GlcA2S) proteoglycan + H2O -> [protein]-L-serine + chondroitin sulfate D (GlcNAc6S-GlcA2S), free chain  (lysosome)

25. HMR_7542, EC 3.1.6.4, 3.2.1.18, 3.2.1.23, 3.4.16.5
   chondroitin sulfate D (GlcNAc6S-GlcA2S), free chain + H2O -> chondroitin sulfate D (GlcNAc6S-GlcA2S), degradation product 1 + H+ + sulfate  (lysosome)
   Genes: CTSA and GALNS and GLB1 and NEU1

26. HMR_7544, EC 3.2.1.52
   chondroitin sulfate D (GlcNAc6S-GlcA2S), degradation product 1 + H2O -> chondroitin sulfate D (GlcNAc6S-GlcA2S), degradation product 2 + N-acetylgalactosamine  (lysosome)
   Genes: HEXB or HEXD or HEXA

27. HMR_7545
   chondroitin sulfate D (GlcNAc6S-GlcA2S), degradation product 2 + H2O -> chondroitin sulfate D (GlcNAc6S-GlcA2S), degradation product 3 + H+ + sulfate  (lysosome)

28. HMR_7546, EC 3.2.1.31
   chondroitin sulfate D (GlcNAc6S-GlcA2S), degradation product 3 + H2O -> chondroitin sulfate D (GlcNAc6S-GlcA2S), degradation product 4 + glucuronate  (lysosome)
   Genes: KL or GUSB

29. HMR_7547, EC 3.1.6.4, 3.2.1.18, 3.2.1.23, 3.4.16.5
   chondroitin sulfate D (GlcNAc6S-GlcA2S), degradation product 4 + H2O -> chondroitin sulfate D (GlcNAc6S-GlcA2S), degradation product 5 + H+ + sulfate  (lysosome)
   Genes: CTSA and GALNS and GLB1 and NEU1

30. HMR_7549, EC 3.2.1.52
   chondroitin sulfate D (GlcNAc6S-GlcA2S), degradation product 5 + H2O -> chondroitin sulfate D (GlcNAc6S-GlcA2S), degradation product 6 + N-acetylgalactosamine  (lysosome)
   Genes: HEXB or HEXD or HEXA

31. HMR_7550
   chondroitin sulfate D (GlcNAc6S-GlcA2S), degradation product 6 + H2O -> chondroitin sulfate C (GalNAc6S-GlcA), degradation product 5 + H+ + sulfate  (lysosome)

32. HMR_7548, EC 3.2.1.52
   chondroitin sulfate D (GlcNAc6S-GlcA2S), degradation product 4 + 2 H2O -> chondroitin sulfate D (GlcNAc6S-GlcA2S), degradation product 6 + H+ + N-acetylgalactosamine + sulfate  (lysosome)
   Genes: HEXB or HEXD or HEXA

33. HMR_7543, EC 3.2.1.52
   chondroitin sulfate D (GlcNAc6S-GlcA2S), free chain + 2 H2O -> chondroitin sulfate D (GlcNAc6S-GlcA2S), degradation product 2 + H+ + N-acetylgalactosamine + sulfate  (lysosome)
   Genes: HEXB or HEXD or HEXA

34. HMR_7557
   chondroitin sulfate E (GalNAc4,6diS-GlcA) proteoglycan + H2O -> [protein]-L-serine + chondroitin sulfate E (GalNAc4,6diS-GlcA), free chain  (lysosome)

35. HMR_7558, EC 3.1.6.12
   chondroitin sulfate E (GalNAc4,6diS-GlcA), free chain + H2O -> chondroitin sulfate E (GalNAc4,6diS-GlcA), degradation product 1 + H+ + sulfate  (lysosome)
   Genes: ARSB

36. HMR_7560, EC 3.1.6.4, 3.2.1.18, 3.2.1.23, 3.4.16.5
   chondroitin sulfate E (GalNAc4,6diS-GlcA), degradation product 1 + H2O -> chondroitin sulfate E (GalNAc4,6diS-GlcA), degradation product 2 + H+ + sulfate  (lysosome)
   Genes: CTSA and GALNS and GLB1 and NEU1

37. HMR_7561, EC 3.2.1.52
   chondroitin sulfate E (GalNAc4,6diS-GlcA), degradation product 2 + H2O -> chondroitin sulfate E (GalNAc4,6diS-GlcA), degradation product 3 + N-acetylgalactosamine  (lysosome)
   Genes: HEXB or HEXD or HEXA

38. HMR_7562, EC 3.2.1.31
   chondroitin sulfate E (GalNAc4,6diS-GlcA), degradation product 3 + H2O -> chondroitin sulfate E (GalNAc4,6diS-GlcA), degradation product 4 + glucuronate  (lysosome)
   Genes: KL or GUSB

39. HMR_7563, EC 3.2.1.52
   chondroitin sulfate E (GalNAc4,6diS-GlcA), degradation product 4 + 3 H2O -> chondroitin sulfate E (GalNAc4,6diS-GlcA), degradation product 7 + 2 H+ + N-acetylgalactosamine + 2 sulfate  (lysosome)
   Genes: HEXB or HEXD or HEXA

40. HMR_7567
   chondroitin sulfate E (GalNAc4,6diS-GlcA), degradation product 7 + 5 H2O -> D-xylose + 2 galactose + glucuronate + 2 H+ + 2 sulfate  (lysosome)

41. HMR_7564, EC 3.1.6.12
   chondroitin sulfate E (GalNAc4,6diS-GlcA), degradation product 4 + H2O -> chondroitin sulfate E (GalNAc4,6diS-GlcA), degradation product 5 + H+ + sulfate  (lysosome)
   Genes: ARSB

42. HMR_7565, EC 3.4.16.5, 3.2.1.35, 3.1.6.4, 3.2.1.23
   chondroitin sulfate E (GalNAc4,6diS-GlcA), degradation product 5 + H2O -> chondroitin sulfate E (GalNAc4,6diS-GlcA), degradation product 6 + H+ + sulfate  (lysosome)
   Genes: CTSA or HYAL2 or HYAL4 or SPAM1 or HYAL1 or GALNS or GLB1 or HYAL3

43. HMR_7566, EC 3.2.1.52
   chondroitin sulfate E (GalNAc4,6diS-GlcA), degradation product 6 + H2O -> chondroitin sulfate E (GalNAc4,6diS-GlcA), degradation product 7 + N-acetylgalactosamine  (lysosome)
   Genes: HEXB or HEXD or HEXA

44. HMR_7559, EC 3.2.1.35, 3.2.1.52
   chondroitin sulfate E (GalNAc4,6diS-GlcA), free chain + 3 H2O -> chondroitin sulfate E (GalNAc4,6diS-GlcA), degradation product 3 + 2 H+ + N-acetylgalactosamine + 2 sulfate  (lysosome)
   Genes: HEXB or HYAL2 or HYAL4 or SPAM1 or HYAL1 or HEXD or HYAL3 or HEXA

Genes: ARSB, HEXB, HYAL2, HYAL4, SPAM1, HYAL1, HEXD, HYAL3, HEXA, KL, GUSB, IDS, IDUA, CTSA, GALNS, GLB1, NEU1